Cardiolipin Biosynthesis CL(12:0/16:1(9Z)/20:1(13Z)/22:1(11Z)) (PW007506)

Organism: Saccharomyces cerevisiae S288C
Source: YMDB

Proteins:
Probable 1-acyl-sn-glycerol-3-phosphate acyltransferase (SLC1, YDL052C, P33333); Glycerol-3-phosphate O-acyltransferase 1 (GPT1, YBL011W, P32784); Glycerol-3-phosphate O-acyltransferase 2 (GPT2, YKR067W, P36148); Lysophospholipid acyltransferase (ALE1, YOR175C, Q08548); CDP-diacylglycerol--glycerol-3-phosphate 3-phosphatidyltransferase (PGS1, YCL004W, P25578); Phosphatidate cytidylyltransferase (CDS1, YBR029C, P38221); Cardiolipin synthase (CRD1, YDL142C, Q07560); Lipase 5 (TGL5, YOR081C, Q12043); Lipase 4 (TGL4, YKR089C, P36165); Phosphatidylglycerophosphatase GEP4, mitochondrial (GEP4, YHR100C, P38812); Taz1p (N1NWI7); Cld1p (N1P9W4); Mitochondrial distribution and morphology protein 35 (MDM35, YKL053C-A, O60200); Mitochondrial distribution and morphology protein 10 (MDM10, YAL010C, P18409); Maintenance of mitochondrial morphology protein 1 (MMM1, YLL006W, P41800); Mitochondrial distribution and morphology protein 34 (MDM34, YGL219C, P53083); Phosphatidate cytidylyltransferase, mitochondrial (TAM41, YGR046W, P53230); Protein UPS1, mitochondrial (UPS1, YLR193C, Q05776); Lysophosphatidic acid:oleoyl-CoA acyltransferase 1 (LOA1, YPR139C, Q06508); Mitochondrial distribution and morphology protein 12 (MDM12, YOL009C, Q92328)

Metabolites:
Coenzyme A; Glycerol 3-phosphate; Pyrophosphate; LPA(16:0/0:0); Cytidine triphosphate; Palmityl-CoA; Dihydroxyacetone phosphate; Cytidine monophosphate; NADPH; NADP; hexadec-2-enoyl-CoA; palmitoyl-CoA; hydron; water; phosphate; PA(12:0/16:1(9Z)); PA(16:0/16:1(9Z)); CL(12:0/16:1(9Z)/20:1(13Z)/22:1(11Z)); 1-MLCL(0:0/16:0/16:0/16:0); 2-MLCL(16:0/16:0/16:0/0:0); CDP-DG(12:0/16:1(9Z)); CDP-DG(16:0/16:0); PGP(16:0/16:0); PG(16:0/16:0); Glycerone phosphate

Reactions of these enzymes among the pathway's metabolites:
1. CDP-DG(16:0/16:0) + Glycerol 3-phosphate => PGP(16:0/16:0) + hydron + Cytidine monophosphate; enzyme: CDP-diacylglycerol--glycerol-3-phosphate 3-phosphatidyltransferase (PGS1)
2. PGP(16:0/16:0) + water => phosphate + PG(16:0/16:0); enzyme: Phosphatidylglycerophosphatase GEP4, mitochondrial (GEP4)
3. PG(16:0/16:0) + CDP-DG(16:0/16:0) => Cytidine monophosphate + Hydrogen Ion + CL(12:0/16:1(9Z)/20:1(13Z)/22:1(11Z)); enzyme: Cardiolipin synthase (CRD1)
4. CL(12:0/16:1(9Z)/20:1(13Z)/22:1(11Z)) => 1-MLCL(0:0/16:0/16:0/16:0); enzyme: Cld1p (N1P9W4)
5. PA(12:0/16:1(9Z)) + Hydrogen Ion + Cytidine triphosphate => Pyrophosphate + CDP-DG(12:0/16:1(9Z)); enzyme: Phosphatidate cytidylyltransferase (CDS1), Phosphatidate cytidylyltransferase, mitochondrial (TAM41)
6. CDP-DG(12:0/16:1(9Z)) + Glycerol 3-phosphate => PGP(16:0/16:0) + Hydrogen Ion + Cytidine monophosphate; enzyme: CDP-diacylglycerol--glycerol-3-phosphate 3-phosphatidyltransferase (PGS1)
7. 2-MLCL(16:0/16:0/16:0/0:0) => CL(12:0/16:1(9Z)/20:1(13Z)/22:1(11Z)); enzyme: Taz1p (N1NWI7)